Pathway: Biosynthesis of amino acids - Crotalus tigris (Tiger rattlesnake)
KEGG pathway ctig01230
Organism: Crotalus tigris (Tiger rattlesnake) (Eukaryotes > Animals > Reptiles > Squamata)
Genes are placed on KEGG's reference pathway by orthology. The organism may not use every step.
Class: Pathway map

This map presents a modular architecture of the biosynthesis pathways of twenty amino acids, which may be viewed as consisting of the core part and its extensions. The core part is the KEGG module for conversion of three-carbon compounds from glyceraldehyde-3P to pyruvate, together with the pathways around serine and glycine. This KEGG module is the most conserved one in the KEGG MODULE database and is found in almost all the completely sequenced genomes. The extensions are the pathways containing the reaction modules RM001, RM033, RM032, and RM002 for biosynthesis of branched-chain amino acids (left) and basic amino acids (bottom), and the pathways for biosynthesis of histidine and aromatic amino acids (top right). It is interesting to note that the so-called essential amino acids that cannot be synthesized in human and other organisms generally appear in these extensions. Furthermore, the bottom extension of basic amino acids appears to be most divergent containing multiple pathways for lysine biosynthesis and multiple gene sets for arginine biosynthesis.

[Glycolysis, core module involving three-carbon compounds (module M00002, complete in this genome)]
1) Glycerone phosphate <=> D-Glyceraldehyde 3-phosphate. D-Glyceraldehyde 3-phosphate <=> Glycerone phosphate (R01015, EC 5.3.1.1). Catalysed by triosephosphate isomerase (TIM): TPI1 (120306103).
2) D-Glyceraldehyde 3-phosphate <=> 3-Phospho-D-glyceroyl phosphate. D-Glyceraldehyde 3-phosphate + Orthophosphate + NAD+ <=> 3-Phospho-D-glyceroyl phosphate + NADH + H+ (R01061, EC 1.2.1.12). Catalysed by glyceraldehyde 3-phosphate dehydrogenase (phosphorylating): GAPDH (120306084).
3) 3-Phospho-D-glyceroyl phosphate <=> 3-Phospho-D-glycerate. ATP + 3-Phospho-D-glycerate <=> ADP + 3-Phospho-D-glyceroyl phosphate (R01512, EC 2.7.2.3). Catalysed by phosphoglycerate kinase: 120317648.
4) 3-Phospho-D-glycerate <=> 2-Phospho-D-glycerate. 2-Phospho-D-glycerate <=> 3-Phospho-D-glycerate (R01518, EC 5.4.2.11). Catalysed by 2,3-bisphosphoglycerate-dependent phosphoglycerate mutase: PGAM1 (120302574), PGAM2 (120314000).
5) 2-Phospho-D-glycerate <=> Phosphoenolpyruvate. 2-Phospho-D-glycerate <=> Phosphoenolpyruvate + H2O (R00658, EC 4.2.1.11). Catalysed by enolase 1/2/3: ENO3 (120299703), ENO2 (120306104), ENO1 (120319140); enolase 4: ENO4 (120308679).
6) Phosphoenolpyruvate => Pyruvate. ATP + Pyruvate <=> ADP + Phosphoenolpyruvate (R00200, EC 2.7.1.40). Catalysed by pyruvate kinase: PKM (120306394); pyruvate kinase isozymes R/L: PKLR (120317061).

[Urea cycle (module M00029, complete in this genome)]
1) Ammonia => Carbamoyl phosphate. 2 ATP + Ammonia + CO2 + H2O <=> 2 ADP + Orthophosphate + Carbamoyl phosphate (R00149, EC 6.3.4.16). Catalysed by carbamoyl-phosphate synthase (ammonia): CPS1 (120312340).
2) Carbamoyl phosphate + L-Ornithine => L-Citrulline. Carbamoyl phosphate + L-Ornithine <=> Orthophosphate + L-Citrulline (R01398, EC 2.1.3.3). Catalysed by ornithine carbamoyltransferase: OTC (120307388).
3) L-Citrulline + L-Aspartate => N-(L-Arginino)succinate. ATP + L-Citrulline + L-Aspartate <=> AMP + Diphosphate + N-(L-Arginino)succinate (R01954, EC 6.3.4.5). Catalysed by argininosuccinate synthase: ASS1 (120308712).
4) N-(L-Arginino)succinate => L-Arginine + Fumarate. N-(L-Arginino)succinate <=> Fumarate + L-Arginine (R01086, EC 4.3.2.1). Catalysed by argininosuccinate lyase: ASL (120309090).
5) L-Arginine => L-Ornithine + Urea. L-Arginine + H2O <=> L-Ornithine + Urea (R00551, EC 3.5.3.1). Catalysed by arginase: ARG2 (120300628).

[Pentose phosphate pathway, non-oxidative phase, fructose-6P => ribose-5P (module M00007, complete in this genome)]
1) D-Fructose 6-phosphate + D-Glyceraldehyde 3-phosphate <=> D-Erythrose 4-phosphate + D-Xylulose 5-phosphate (R01067, EC 2.2.1.1). Catalysed by transketolase: TKTL1 (120301427), TKT (120311505).
2) D-Erythrose 4-phosphate + D-Fructose 6-phosphate <=> Sedoheptulose 7-phosphate + D-Glyceraldehyde 3-phosphate. Sedoheptulose 7-phosphate + D-Glyceraldehyde 3-phosphate <=> D-Erythrose 4-phosphate + D-Fructose 6-phosphate (R08575, EC 2.2.1.2). Catalysed by transaldolase: TALDO1 (120298351).
3) Sedoheptulose 7-phosphate + D-Glyceraldehyde 3-phosphate <=> D-Ribose 5-phosphate + D-Xylulose 5-phosphate (R01641, EC 2.2.1.1). Catalysed by transketolase: TKTL1, TKT.
4) D-Xylulose 5-phosphate <=> D-Ribulose 5-phosphate. D-Ribulose 5-phosphate <=> D-Xylulose 5-phosphate (R01529, EC 5.1.3.1). Catalysed by ribulose-phosphate 3-epimerase: RPE (120312336).
5) D-Ribulose 5-phosphate <=> D-Ribose 5-phosphate. D-Ribose 5-phosphate <=> D-Ribulose 5-phosphate (R01056, EC 5.3.1.6). Catalysed by ribose 5-phosphate isomerase A: RPIA (120302755).

[Citrate cycle, first carbon oxidation, oxaloacetate => 2-oxoglutarate (module M00010, complete in this genome)]
1) Oxaloacetate + Acetyl-CoA => Citrate. Citrate + CoA <=> Acetyl-CoA + H2O + Oxaloacetate (R00351, EC 2.3.3.1). Catalysed by citrate synthase: 120305471.
2) Citrate => Isocitrate. Citrate <=> cis-Aconitate + H2O (R01325, EC 4.2.1.3). Catalysed by aconitate hydratase: ACO2 (120304690), ACO1 (120310324). Then: Isocitrate <=> cis-Aconitate + H2O (R01900, EC 4.2.1.3). Catalysed by aconitate hydratase: ACO2, ACO1. Alternatively: Citrate <=> Isocitrate (R01324, EC 4.2.1.3). Catalysed by aconitate hydratase: ACO2, ACO1.
3) Isocitrate => 2-Oxoglutarate. Isocitrate + NADP+ <=> Oxalosuccinate + NADPH + H+ (R01899, EC 1.1.1.42). Catalysed by isocitrate dehydrogenase: IDH1 (120312327), IDH2 (120316438). Then: Oxalosuccinate <=> 2-Oxoglutarate + CO2 (R00268, EC 1.1.1.42). Catalysed by isocitrate dehydrogenase: IDH1, IDH2. Alternatively: Isocitrate + NADP+ <=> 2-Oxoglutarate + CO2 + NADPH + H+ (R00267, EC 1.1.1.42). Catalysed by isocitrate dehydrogenase: IDH1, IDH2. Alternatively: Isocitrate + NAD+ <=> 2-Oxoglutarate + CO2 + NADH + H+ (R00709, EC 1.1.1.41). Catalysed by isocitrate dehydrogenase (NAD+): IDH3B (120303919), IDH3A (120308169), IDH3G (120318454).

[Serine biosynthesis, glycerate-3P => serine (module M00020, complete in this genome)]
1) 3-Phospho-D-glycerate <=> 3-Phosphonooxypyruvate. 3-Phospho-D-glycerate + NAD+ <=> 3-Phosphonooxypyruvate + NADH + H+ (R01513, EC 1.1.1.95). Catalysed by D-3-phosphoglycerate dehydrogenase / 2-oxoglutarate reductase: PHGDH (120300206).
2) 3-Phosphonooxypyruvate <=> O-Phospho-L-serine. O-Phospho-L-serine + 2-Oxoglutarate <=> 3-Phosphonooxypyruvate + L-Glutamate (R04173, EC 2.6.1.52). Catalysed by phosphoserine aminotransferase: PSAT1 (120316007).
3) O-Phospho-L-serine => L-Serine. O-Phospho-L-serine + H2O <=> L-Serine + Orthophosphate (R00582, EC 3.1.3.3). Catalysed by phosphoserine phosphatase: PSPH (120309252).

[Proline biosynthesis, glutamate => proline (module M00015, complete in this genome)]
1) L-Glutamate => L-Glutamyl 5-phosphate. ATP + L-Glutamate <=> ADP + L-Glutamyl 5-phosphate (R00239, EC 2.7.2.11). Catalysed by delta-1-pyrroline-5-carboxylate synthetase: ALDH18A1 (120314179).
2) L-Glutamyl 5-phosphate => L-Glutamate 5-semialdehyde. L-Glutamate 5-semialdehyde + Orthophosphate + NADP+ <=> L-Glutamyl 5-phosphate + NADPH + H+ (R03313, EC 1.2.1.41). Catalysed by delta-1-pyrroline-5-carboxylate synthetase: ALDH18A1.
3) L-Glutamate 5-semialdehyde => (S)-1-Pyrroline-5-carboxylate. L-Glutamate 5-semialdehyde <=> (S)-1-Pyrroline-5-carboxylate + H2O (R03314). Non-enzymatic.
4) (S)-1-Pyrroline-5-carboxylate => L-Proline. L-Proline + NADP+ <=> (S)-1-Pyrroline-5-carboxylate + NADPH + H+ (R01251, EC 1.5.1.2). Catalysed by pyrroline-5-carboxylate reductase: PYCR1 (120308447), PYCR3 (120319644).

[Cysteine biosynthesis, homocysteine + serine => cysteine (module M00338, complete in this genome)]
1) L-Serine + L-Homocysteine => L-Cystathionine. L-Serine + L-Homocysteine <=> L-Cystathionine + H2O (R01290, EC 4.2.1.22). Catalysed by cystathionine beta-synthase: 120319243, 120319641.
2) L-Cystathionine => L-Cysteine. L-Cystathionine + H2O <=> L-Cysteine + Ammonia + 2-Oxobutanoate (R01001, EC 4.4.1.1). Catalysed by cystathionine gamma-lyase: CTH (120301614).

[Further reactions]
* 3-Methyl-2-oxobutanoic acid <=> L-Valine. L-Valine + 2-Oxoglutarate <=> 3-Methyl-2-oxobutanoic acid + L-Glutamate (R01214, EC 2.6.1.42). Catalysed by branched-chain amino acid aminotransferase: BCAT1 (120303402), BCAT2 (120304517).
* (S)-3-Methyl-2-oxopentanoic acid <=> L-Isoleucine. L-Isoleucine + 2-Oxoglutarate <=> (S)-3-Methyl-2-oxopentanoic acid + L-Glutamate (R02199, EC 2.6.1.42). Catalysed by branched-chain amino acid aminotransferase: BCAT1, BCAT2.
* L-Homocysteine => L-Methionine. 5-Methyltetrahydrofolate + L-Homocysteine <=> Tetrahydrofolate + L-Methionine (R00946, EC 2.1.1.13). Catalysed by 5-methyltetrahydrofolate--homocysteine methyltransferase: MTR (120318758).
* L-Threonine => 2-Oxobutanoate. L-Threonine <=> 2-Oxobutanoate + Ammonia (R00996, EC 4.3.1.19). Catalysed by threonine dehydratase: 120306832; L-serine/L-threonine ammonia-lyase: 120303252, SDSL (120303253).
* L-Methionine => S-Adenosyl-L-methionine. Orthophosphate + Diphosphate + S-Adenosyl-L-methionine <=> ATP + L-Methionine + H2O (R00177, EC 2.5.1.6). Catalysed by S-adenosylmethionine synthetase: 120306813, MAT2B (120308147), MAT2A (120318790).
* N-Acetylornithine => L-Ornithine. N-Acetylornithine + H2O <=> Acetate + L-Ornithine (R00669, EC 3.5.1.14). Catalysed by aminoacylase: ACY1 (120307654).
* D-Fructose 6-phosphate <=> D-Fructose 1,6-bisphosphate. ATP + D-Fructose 6-phosphate <=> ADP + D-Fructose 1,6-bisphosphate (R00756, EC 2.7.1.11). Catalysed by 6-phosphofructokinase 1: PFKM (120303316), PFKP (120305357), PFKL (120317526).
* D-Fructose 1,6-bisphosphate <=> D-Glyceraldehyde 3-phosphate. D-Fructose 1,6-bisphosphate <=> Glycerone phosphate + D-Glyceraldehyde 3-phosphate (R01068, EC 4.1.2.13). Catalysed by fructose-bisphosphate aldolase, class I: ALDOB (120298420), ALDOA (120302227), ALDOC (120318180).
* Phenylpyruvate => L-Phenylalanine. L-Phenylalanine + 2-Oxoglutarate <=> Phenylpyruvate + L-Glutamate (R00694, EC 2.6.1.1). Catalysed by aspartate aminotransferase, cytoplasmic: GOT1L1 (120303433), GOT1 (120314182); aspartate aminotransferase, mitochondrial: GOT2 (120312629).
* 3-(4-Hydroxyphenyl)pyruvate => L-Tyrosine. L-Tyrosine + 2-Oxoglutarate <=> 3-(4-Hydroxyphenyl)pyruvate + L-Glutamate (R00734, EC 2.6.1.1). Catalysed by aspartate aminotransferase, cytoplasmic: GOT1L1, GOT1; aspartate aminotransferase, mitochondrial: GOT2.
* D-Ribose 5-phosphate => 5-Phospho-alpha-D-ribose 1-diphosphate. ATP + D-Ribose 5-phosphate <=> AMP + 5-Phospho-alpha-D-ribose 1-diphosphate (R01049, EC 2.7.6.1). Catalysed by ribose-phosphate pyrophosphokinase: 120306494, PRPS1 (120313246).
* Pyruvate => Oxaloacetate. ATP + Pyruvate + HCO3- <=> ADP + Orthophosphate + Oxaloacetate (R00344, EC 6.4.1.1). Catalysed by pyruvate carboxylase: PC (120296935).
* L-Aspartate <=> Oxaloacetate. L-Aspartate + 2-Oxoglutarate <=> Oxaloacetate + L-Glutamate (R00355, EC 2.6.1.1). Catalysed by aspartate aminotransferase, cytoplasmic: GOT1L1, GOT1; aspartate aminotransferase, mitochondrial: GOT2.
* L-Aspartate => L-Asparagine. ATP + L-Aspartate + L-Glutamine + H2O <=> AMP + Diphosphate + L-Asparagine + L-Glutamate (R00578, EC 6.3.5.4). Catalysed by asparagine synthase (glutamine-hydrolysing): ASNS (120307131).
* L-Glutamate => L-Glutamine. ATP + L-Glutamate + Ammonia <=> ADP + Orthophosphate + L-Glutamine (R00253, EC 6.3.1.2). Catalysed by glutamine synthetase: 120300738, GLUL (120305373).
* Glycine <=> L-Serine. 5,10-Methylenetetrahydrofolate + Glycine + H2O <=> Tetrahydrofolate + L-Serine (R00945, EC 2.1.2.1). Catalysed by glycine hydroxymethyltransferase: SHMT2 (120310208), SHMT1 (120319283).
* L-Serine => Pyruvate. L-Serine <=> Pyruvate + Ammonia (R00220, EC 4.3.1.17, 4.3.1.19). Catalysed by threonine dehydratase: 120306832; L-serine/L-threonine ammonia-lyase: 120303252, SDSL.
* 2-Oxoglutarate <=> L-Glutamate. L-Alanine + 2-Oxoglutarate <=> Pyruvate + L-Glutamate (R00258, EC 2.6.1.2). Catalysed by alanine transaminase: GPT (120302153), GPT2 (120312140).
* (S)-1-Pyrroline-5-carboxylate => L-Proline. L-Proline + NAD+ <=> (S)-1-Pyrroline-5-carboxylate + NADH + H+ (R01248, EC 1.5.1.2). Catalysed by pyrroline-5-carboxylate reductase: PYCR1, PYCR3.
* L-Phenylalanine => L-Tyrosine. Tetrahydrobiopterin + L-Phenylalanine + Oxygen <=> Dihydrobiopterin + L-Tyrosine + H2O (R01795, EC 1.14.16.1). Catalysed by phenylalanine-4-hydroxylase: PAH (120305868).
* L-Leucine <=> 4-Methyl-2-oxopentanoate. L-Leucine + 2-Oxoglutarate <=> 4-Methyl-2-oxopentanoate + L-Glutamate (R01090, EC 2.6.1.42). Catalysed by branched-chain amino acid aminotransferase: BCAT1, BCAT2.

[Modules complete in this genome]
* Serine biosynthesis, glycerate-3P => serine (M00020)
* Urea cycle (M00029)
* Cysteine biosynthesis, homocysteine + serine => cysteine (M00338)
* Citrate cycle, first carbon oxidation, oxaloacetate => 2-oxoglutarate (M00010)
* Glycolysis, core module involving three-carbon compounds (M00002)
* PRPP biosynthesis, ribose-5P => PRPP (M00005)
* Pentose phosphate pathway, non-oxidative phase, fructose-6P => ribose-5P (M00007)
* Proline biosynthesis, glutamate => proline (M00015)
* Arginine biosynthesis, ornithine => arginine (M00844)
